Reactions with no subsystem in an organism or community that the file does not name (part 2 of 2)
Subsystem of output_orthofinder_from_LF82 (PaulineGHG/aucomana), a genome-scale metabolic model of an organism or community that the file does not name. It holds 410 reactions and 399 genes.

- (1S,2R)-1-C-(indol-3-yl)glycerol 3-phosphate + L-serine → L-tryptophan + H2O + D-glyceraldehyde 3-phosphate in the cytosol. Tryptophan synthase, encoded by (UTI89_C1529) or (UTI89_C1530).
- β-D-fructofuranose 6-phosphate ⇌ dihydroxyacetone + D-glyceraldehyde 3-phosphate in the cytosol. Fructose-6-phosphate aldolase 2, encoded by (UTI89_C4537) or (UTI89_C0828).
- an [HPr protein]-Nπ-phospho-L-histidine + dihydroxyacetone → an [HPr]-L-histidine + glycerone phosphate in the cytosol. PTS-dependent dihydroxyacetone kinase, phosphotransferase, encoded by UTI89_C1391.
- glycerone phosphate → methylglyoxal + phosphate in the cytosol. Methylglyoxal synthase, encoded by UTI89_C1029.
- D-sedoheptulose 1-phosphate ⇌ glycerone phosphate + D-erythrose in the cytosol. Fructose-bisphosphate aldolase, encoded by UTI89_C4005.
- phosphoenolpyruvate + an [HPr]-L-histidine → pyruvate + an [HPr protein]-Nπ-phospho-L-histidine in the cytosol. Phosphoenolpyruvate-protein phosphotransferase, encoded by (UTI89_C2750) or (UTI89_C3231).
- an [HPr protein]-Nπ-phospho-L-histidine [cytosol] + D-glucose [extracellular] → D-glucose 6-phosphate [cytosol] + an [HPr]-L-histidine [cytosol]. glucose-specific phosphotransferase enzyme IIA component, encoded by UTI89_C2751.
- an [HPr]-L-histidine + a [PTS enzyme I]-Nπ-phospho-L-histidine → a [PTS enzyme I]-L-histidine + an [HPr protein]-Nπ-phospho-L-histidine in the cytosol. Phosphoenolpyruvate-protein phosphotransferase ptsP, encoded by (UTI89_C2750) or (UTI89_C3231).
- an [HPr protein]-Nπ-phospho-L-histidine [cytosol] + N,N'-diacetylchitobiose [extracellular] → N,N'-diacetylchitobiose 6'-phosphate [cytosol] + an [HPr]-L-histidine [cytosol]. transport of chitobiose, encoded by (UTI89_C1929) or (UTI89_C1931).
- phosphoenolpyruvate + an [HPr]-L-histidine → an [HPr protein]-Nπ-phospho-L-histidine + pyruvate in the cytosol. PTS-dependent dihydroxyacetone kinase, phosphotransferase, encoded by UTI89_C1391.
- an [HPr protein]-Nπ-phospho-L-histidine [cytosol] + D-mannitol [extracellular] → D-mannitol 1-phosphate [cytosol] + an [HPr]-L-histidine [cytosol]. D-mannitol PTS permease, encoded by (UTI89_C3065) or (UTI89_C3066).
- an [HPr protein]-Nπ-phospho-L-histidine [cytosol] + D-sorbitol [extracellular] → D-sorbitol 6-phosphate [cytosol] + an [HPr]-L-histidine [cytosol]. glucitol/sorbitol-specific phosphotransferase enzyme, encoded by (UTI89_C3065) or (UTI89_C3066).
- phosphoenolpyruvate + a [PTS enzyme I]-L-histidine → a [PTS enzyme I]-Nπ-phospho-L-histidine + pyruvate in the cytosol. Phosphoenolpyruvate-protein phosphotransferase ptsP, encoded by (UTI89_C2750) or (UTI89_C3231).
- 5-methylcytosine + H2O + H+ → thymine + ammonium in the cytosol. Cytosine deaminase, encoded by UTI89_C0368.
- β-nicotinate D-ribonucleotide + H2O → β-D-ribosylnicotinate + phosphate in the cytosol. 5'-nucleotidase yfbR, encoded by (UTI89_C2573) or (UTI89_C5083).
- L-threonine + NAD+ → aminoacetone + CO2 + NADH in the cytosol. L-threonine 3-dehydrogenase, encoded by UTI89_C4162.
- 5-amino-4-imidazolecarboxyamide + 5-phospho-α-D-ribose 1-diphosphate → 5-amino-1-(5-phospho-D-ribosyl)imidazole-4-carboxamide + diphosphate in the cytosol. 5-amino-4-imidazolecarboxamide phosphoribosyltransferase, encoded by UTI89_C0496.
- Cu+ [cytosol] + ATP [cytosol] + H2O [cytosol] → Cu+ [extracellular] + ADP [cytosol] + phosphate [cytosol] + H+ [cytosol]. Copper-transporting P-type ATPase, encoded by UTI89_C0515.
- crotonobetainyl-CoA + L-carnitine ⇌ crotono-betaine + (R)-carnitinyl-CoA in the cytosol. Crotonobetainyl-CoA:carnitine CoA-transferase, encoded by UTI89_C0044.
- D-altropyranose ⇌ keto-D-psicose in the cytosol. L-fucose isomerase, encoded by UTI89_C3174.
- N-acetyl-β-neuraminate → N-acetyl-β-D-mannosamine + pyruvate in the cytosol. N-acetylneuraminate lyase, encoded by UTI89_C3655.
- 3-(N-morpholino)propanesulfonate + FMNH2 + dioxygen → 3-(N-morpholino)propanal + sulfite + H2O + FMN + 2 H+ in the cytosol. alkanesulfonate monooxygenase, encoded by UTI89_C1007.
- L-allo-threonine + NADP+ → L-2-amino-3-oxobutanoate + NADPH + H+ in the cytosol. NadP-dependent L-serine/L-allo-threonine dehydrogenase, encoded by UTI89_C1762.
- L-allo-threonine + NADP+ → aminoacetone + CO2 + NADPH in the cytosol. NadP-dependent L-serine/L-allo-threonine dehydrogenase, encoded by UTI89_C1762.
- an apo-[LYS2 L-2-aminoadipyl-carrier-protein] + CoA → adenosine 3',5'-bisphosphate + a holo-[LYS2 L-2-aminoadipyl-carrier-protein] + H+ in the cytosol. Holo-[acyl-carrier-protein] synthase, encoded by UTI89_C2884.
- a peptidoglycan dimer with pentapeptide stems (meso-diaminopimelate containing) + H2O → a peptidoglycan dimer with pentapeptide stem (meso-diaminopimelate containing) + L-alanyl-γ-D-glutamyl-meso-2,6-diaminopimeloyl-D-alanyl-D-alanine in the cytosol. N-acetylmuramoyl-L-alanine amidase amiC, encoded by (UTI89_C2768) or (UTI89_C4769) or (UTI89_C3218).
- a [lipoyl-carrier protein]-L-lysine + (R)-lipoate + ATP → a [lipoyl-carrier protein]-N6-[(R)-lipoyl]-L-lysine + AMP + diphosphate + H+ in the cytosol. Lipoate-protein ligase A, encoded by UTI89_C5157.
- a [protein]-Nτ-phospho-L-histidine + H2O → a [protein]-L-histidine + phosphate in the cytosol. Phosphohistidine phosphatase sixA, encoded by UTI89_C2624.
- a [protein]-L-histidine + 2,3-diphospho-D-glycerate ⇌ a [protein]-Nπ-phospho-L-histidine + 2/3-phospho-D-glycerate in the cytosol. phosphoglycerate mutase gpmB, encoded by UTI89_C5168.
- a [protein]-Nπ-phospho-L-histidine + 2/3-phospho-D-glycerate ⇌ a [protein]-L-histidine + 2,3-diphospho-D-glycerate in the cytosol. phosphoglycerate mutase gpmB, encoded by UTI89_C5168.
- a [protein]-Nπ-phospho-L-histidine + 2-phospho-D-glycerate ⇌ a [protein]-L-histidine + 2,3-diphospho-D-glycerate in the cytosol. phosphoglycerate mutase gpmB, encoded by UTI89_C5168.
- a [protein]-Nπ-phospho-L-histidine + H2O → a [protein]-L-histidine + phosphate in the cytosol. Phosphohistidine phosphatase sixA, encoded by UTI89_C2624.
- a [protein]-N-phospho-L-histidine + H2O → a [protein]-L-histidine + phosphate in the cytosol. Phosphohistidine phosphatase sixA, encoded by UTI89_C2624.
- a mature peptidoglycan (meso-diaminopimelate containing) → a mature peptidoglycan strand (non-reducing terminus) + a mature peptidoglycan with (L-alanyl-γ-D-glutamyl-meso-2,6-diaminopimeloyl-D-alanine) tetrapeptide in the cytosol. Membrane-bound lytic murein transglycosylase B, encoded by (UTI89_C3063) or (UTI89_C1380) or (UTI89_C0230) or (UTI89_C3354).
- a nascent peptidoglycan (meso-DAP containing) → a nascent peptidoglycan (meso-DAP containing) with GlcNAc terminus + a mature peptidoglycan with (L-alanyl-γ-D-glutamyl-meso-2,6-diaminopimeloyl-D-alanine) tetrapeptide in the cytosol. Membrane-bound lytic murein transglycosylase B, encoded by (UTI89_C3063) or (UTI89_C1380) or (UTI89_C0230) or (UTI89_C3354).
- melibionate + H2O → α-D-galactopyranose + D-gluconate in the cytosol. alpha-galactosidase, encoded by UTI89_C4713.
- an L-phenylalanyl-[tRNAPhe] + an N-terminal arginyl-[protein] → L-phenylalanyl-L-arginyl-[protein] + a tRNAPhe + H+ in the cytosol. Leucyl/phenylalanyl-tRNA--protein transferase, encoded by UTI89_C0900.
- an L-phenylalanyl-[tRNAPhe] + an N-terminal L-lysyl-[protein] → L-phenylalanyl-L-lysyl-[protein] + a tRNAPhe + H+ in the cytosol. Leucyl/phenylalanyl-tRNA--protein transferase, encoded by UTI89_C0900.
- phosphoribulosylformimino-AICAR-phosphate + ammonium → D-erythro-1-(imidazol-4-yl)-glycerol 3-phosphate + 5-amino-1-(5-phospho-D-ribosyl)imidazole-4-carboxamide + H2O + H+ in the cytosol. Imidazole glycerol phosphate synthase, encoded by (UTI89_C2298) or (UTI89_C2296).
- a HypE hydrogenase maturation protein-S-carboxamide + ATP → a HypE hydrogenase maturation protein-S-cyanate + ADP + phosphate + H+ in the cytosol. hydrogenase isoenzymes formation protein hypE, encoded by UTI89_C3093.
- γ-glutamyl-p-nitroanilide + glycyl-glycine → 4-nitroaniline + γ-L-glutamyl-glycylglycine in the cytosol. Gamma-glutamyltranspeptidase, encoded by UTI89_C3954.
- a long-linear α-D-glucan + α-D-glucopyranose ⇌ 2 a short 1,4-α-D-glucan in the cytosol. 4-alpha-glucanotransferase, encoded by UTI89_C3917.
- a folate + NADPH + H+ → a 7,8-dihydrofolate + NADP+ in the cytosol. Dihydrofolate reductase, encoded by UTI89_C0054.
- a 7,8-dihydro-8-oxoguanine in DNA + H2O → 7,8-dihydro-8-oxoguanine + a 5'-phospho-[DNA] + a [DNA]-nucleotide-3'-phosphate + 4-oxo-2-pentenal + 2 H+ in the cytosol. Formamidopyrimidine-DNA glycosylase, encoded by UTI89_C4178.
- a Chi-site containing double stranded DNA with a blunt end + ATP + H2O + a RecA DNA recombination and repair protein → a double stranded DNA with a RecA protein loaded 3' overhang + ADP + phosphate + H+ in the cytosol. exodeoxyribonuclease V, encoded by (UTI89_C3221) or (UTI89_C3220) or (UTI89_C3223).
- 7,8-dihydrofolate monoglutamate + NADPH + H+ → 5,6,7,8-tetrahydrofolate + NADP+ in the cytosol. Uncharacterized oxidoreductase ydgB, encoded by (UTI89_C0054) or (UTI89_C1794).
- ATP + cob(I)alamin + H2O → adenosylcobalamin + diphosphate + phosphate in the cytosol. ethanolamine utilization cobalamin adenosyltransferase, encoded by UTI89_C2783.
- 2 ATP + 2 cob(II)alamin + a [reduced flavoprotein] + 2 H2O → 2 adenosylcobalamin + 2 diphosphate + 2 phosphate + an [oxidized flavoprotein] + 2 H+ in the cytosol. ethanolamine utilization cobalamin adenosyltransferase, encoded by UTI89_C2783.
- D-cysteine → hydrogen sulfide + 2-aminoprop-2-enoate in the cytosol. D-cysteine desulfhydrase, encoded by UTI89_C2120.
- 2,3-dihydroxybenzoate + a holo-[EntB aryl-carrier protein] + ATP → a 2,3-dihydroxybenzoyl-[EntB aryl-carrier protein] + AMP + diphosphate in the cytosol. enterobactin synthetase, encoded by (UTI89_C0596) or (UTI89_C0588).
- an apo [peptidyl-carrier protein] + CoA → adenosine 3',5'-bisphosphate + a holo [peptidyl-carrier protein] + H+ in the cytosol. Holo-[acyl-carrier-protein] synthase, encoded by UTI89_C2884.
- a cytidine34 in tRNAIle2 + L-lysine + ATP → a lysidine34 in tRNAIle2 + AMP + diphosphate + 2 H+ in the cytosol. tRNA(Ile)-lysidine synthase, encoded by UTI89_C0203.
- trimethylamine N-oxide + 2 a reduced TorC protein + 3 H+ → trimethylamine + 2 an oxidized TorC protein + H2O in the cytosol. Trimethylamine-N-oxide reductase 1, encoded by UTI89_C1061.
- trimethylamine N-oxide + 2 a reduced TorY protein + 3 H+ → trimethylamine + 2 an oxidized TorY protein + H2O in the cytosol. Trimethylamine-N-oxide reductase 2, encoded by UTI89_C2076.
- carbamate + H2O + H+ ⇌ hydrogencarbonate + ammonium in the cytosol. Carbamate kinase, encoded by (UTI89_C4856) or (UTI89_C0549).
- ammonium + ATP + hydrogencarbonate ⇌ carbamoyl phosphate + ADP + H2O + H+ in the cytosol. Carbamate kinase, encoded by (UTI89_C4856) or (UTI89_C0549).
- an (S-diacyl-sn-glyceryl)-L-cysteinyl-[apolipoprotein] + an L-1-phosphatidylethanolamine → an N-acyl-(S-diacyl-sn-glyceryl)-L-cysteinyl-[lipoprotein] + a 2-acyl-1-lyso-phosphatidylethanolamine + H+ in the cytosol. Apolipoprotein N-acyltransferase, encoded by UTI89_C0655.
- a 2-acyl-1-lyso-phosphatidylethanolamine + H2O → a carboxylate + sn-glycero-3-phosphoethanolamine + H+ in the cytosol. Lysophospholipase L2, encoded by UTI89_C4389.
- an [RNA] containing cytidine + H2O → an [RNA]-3'-cytidine-3'-phosphate + a 5'-hydroxy-ribonucleotide-3'-[RNA] + H+ in the cytosol. ribonuclease I, encoded by UTI89_C0613.
- an [RNA] containing uridine + H2O → an [RNA]-3'-uridine-3'-phosphate + a 5'-hydroxy-ribonucleotide-3'-[RNA] + H+ in the cytosol. ribonuclease I, encoded by UTI89_C0613.
- an [RNA] containing cytidine → an [RNA]-3'-cytidine-2',3'-cyclophosphate + a 5'-hydroxy-ribonucleotide-3'-[RNA] in the cytosol. ribonuclease I, encoded by UTI89_C0613.
- an [RNA]-3'-cytidine-2',3'-cyclophosphate + H2O → an [RNA]-3'-cytidine-3'-phosphate + H+ in the cytosol. ribonuclease I, encoded by UTI89_C0613.
- an [RNA] containing uridine → an [RNA]-3'-uridine-2',3'-cyclophosphate + a 5'-hydroxy-ribonucleotide-3'-[RNA] in the cytosol. ribonuclease I, encoded by UTI89_C0613.
- an [RNA]-3'-uridine-2',3'-cyclophosphate + H2O → an [RNA]-3'-uridine-3'-phosphate + H+ in the cytosol. ribonuclease I, encoded by UTI89_C0613.
- L-quinate + NAD+ → 3-dehydroquinate + NADH + H+ in the cytosol. Quinate/shikimate dehydrogenase, encoded by UTI89_C1884.
- an sn-glycero-3-phospho-N-(acyl)ethanolamine + H2O → an N-acylethanolamine + sn-glycerol 3-phosphate + H+ in the cytosol. glycerophosphoryl diester phosphodiesterase, encoded by (UTI89_C2519) or (UTI89_C3956).
- an N-acylphosphatidylethanolamine + H2O → an N-acyl-2-acyl-1-lysophosphatidylethanolamine + a fatty acid + H+ in the cytosol. Phospholipase A1, encoded by UTI89_C4384.
- 3-deoxy-D-arabino-heptulosonate 7-phosphate → 3-deoxy-D-arabino-heptulopyranuronate 7-phosphate in the cytosol. 3-dehydroquinate synthase, encoded by UTI89_C3887.
- 3-deoxy-D-arabino-heptulopyranuronate 7-phosphate → 3-dehydroquinate + phosphate in the cytosol. 3-dehydroquinate synthase, encoded by UTI89_C3887.
- a reduced + NAD+ → an oxidized + NADH + H+ in the cytosol. alkyl hydroperoxide reductase, encoded by (UTI89_C0609) or (UTI89_C0608).
- a 5-carboxymethylaminomethyl-2-thiouridine34 in tRNA + geranyl diphosphate + selenophosphate + H2O → a 5-carboxymethylaminomethyl-2-selenouridine34 in tRNA + (2E)-3,7-dimethylocta-2,6-diene-1-thiol + diphosphate + phosphate in the cytosol. tRNA 2-selenouridine synthase, encoded by UTI89_C0532.
- ampicillin + H2O → (4S)-2-[(S)-[(2R)-2-amino-2-phenylacetamido](carboxylato)methyl]-5,5-dimethyl-1,3-thiazolidine-4-carboxylate + H+ in the cytosol. Beta-lactamase, encoded by UTI89_C4750.
- a pyrimidine base lesion in DNA + H2O → a 5'-phospho-[DNA] + a [DNA]-nucleotide-3'-phosphate + 4-oxo-2-pentenal + a modified nucleobase in the cytosol. DNA-(apurinic or apyrimidinic site) lyase (Fpg type), encoded by UTI89_C0712.
- a purine base lesion in DNA + H2O → a [DNA]-nucleotide-3'-phosphate + a 5'-phospho-[DNA] + 4-oxo-2-pentenal + a modified nucleobase in the cytosol. Formamidopyrimidine-DNA glycosylase, encoded by UTI89_C4178.
- a deoxyinosine in DNA + H2O → a deoxyinosine-[DNA]-3'-hydroxyl + a 5'-phospho-[DNA] + H+ in the cytosol. endonuclease V, encoded by UTI89_C3821.
- N-acetyl-β-D-glucosaminyl-(1 → 4)-N-acetyl-β-D-muramate + H2O → N-acetyl-β-D-glucosamine + N-acetyl-D-muramate in the cytosol. Beta-hexosaminidase, encoded by UTI89_C1235.
- a holo-[hydroxymethylbilane synthase] + porphobilinogen → a holo [hydroxymethylbilane synthase] ES intermediate + ammonium in the cytosol. Porphobilinogen deaminase, encoded by UTI89_C4364.
- a holo [hydroxymethylbilane synthase] ES intermediate + porphobilinogen → a [hydroxymethylbilane synthase] ES2 intermediate + ammonium in the cytosol. Porphobilinogen deaminase, encoded by UTI89_C4364.
- S-(2-hydroxyacyl)glutathione + H2O → glutathione + a 2-hydroxy carboxylate + H+ in the cytosol. hydroxyacylglutathione hydrolase, encoded by UTI89_C0231.
- 2 glutathione + a protein with a disulfide bond → glutathione disulfide + a protein with reduced L-cysteine residues in the cytosol. glutaredoxin-2, encoded by (UTI89_C1189) or (UTI89_C4152).
- a [disulfide-bond carrier protein] carrying a disulfide bond + a protein with reduced L-cysteine residues → a [disulfide-bond carrier protein] with reduced L-cysteine residues + a protein with a disulfide bond in the cytosol. chaperone protein dnaJ, encoded by UTI89_C0017.
- glutathione + glycyl-glycine → γ-L-glutamyl-glycylglycine + L-cysteinylglycine in the cytosol. Gamma-glutamyltranspeptidase, encoded by UTI89_C3954.
- thiarsahydroxy-[arsenate reductase] + glutathione + H+ → S-glutathionyl-thiarsahydroxy-[arsenate reductase] + H2O in the cytosol. Arsenate reductase, encoded by UTI89_C4021.
- S-glutathionyl-thiarsahydroxy-[arsenate reductase] + a glutaredoxin dithiol → S-arsorososulfanethiol-[arsenate reductase] + a [glutaredoxin]-glutathione disulfide + H2O in the cytosol. Arsenate reductase, encoded by UTI89_C4021.
- S-arsorososulfanethiol-[arsenate reductase] + 2 H2O → an [arsenate reductase]-L-cysteine + arsenite + H+ in the cytosol. Arsenate reductase, encoded by UTI89_C4021.
- an [arsenate reductase]-L-cysteine + arsenate + H+ → thiarsahydroxy-[arsenate reductase] + H2O in the cytosol. Arsenate reductase, encoded by UTI89_C4021.
- histidinol + 2 NAD+ + H2O → L-histidine + 2 NADH + 3 H+ in the cytosol. Histidinol dehydrogenase, encoded by UTI89_C2293.
- a protein-L-methionine-(S)-S-oxide + a reduced thioredoxin → a [protein]-L-methionine + an oxidized thioredoxin + H2O in the cytosol. Peptide methionine sulfoxide reductase msrA, encoded by UTI89_C4827.
- an α-limit dextrin ⇌ a α-limit dextrin with short branches in the cytosol. 4-alpha-glucanotransferase, encoded by UTI89_C3917.
- an unfolded protein + ATP + H2O → a protein + ADP + phosphate + H+ in the cytosol. ATPase ravA, encoded by UTI89_C4301.
- a protein + H2O → 2 a peptide + 2 H+ in the cytosol. Tail-specific protease, encoded by UTI89_C2031.
- H2O + a protein → 2 a peptide + 2 H+ in the cytosol. Protease do, encoded by UTI89_C0177.
- a protein + H2O → 2 a peptide + 2 H+ in the cytosol. ATP-dependent protease La, encoded by (UTI89_C1020) or (UTI89_C0467).
- H2O + a protein → 2 a peptide in the cytosol. Outer membrane protein A, encoded by (UTI89_C2951) or (UTI89_C0566) or (UTI89_C1022).
- a protein + ATP + 2 H2O → 2 a peptide + ADP + phosphate + 3 H+ in the cytosol. ATP-dependent Clp protease, encoded by (UTI89_C0888) or (UTI89_C0946 and UTI89_C0466) or (UTI89_C0465).
- a protein + H2O → 2 a peptide + 2 H+ in the cytosol. Protease 3, encoded by UTI89_C3222.
- a protein + H2O → 2 a peptide + 2 H+ in the cytosol. metalloprotease ybeY, encoded by UTI89_C0657.
- H+ + an adenosine34 in [tRNAArg2] + H2O → an inosine34 in [tRNAArg2] + ammonium in the cytosol. tRNA-specific adenosine deaminase, encoded by UTI89_C2879.
- [glycine cleavage system lipoyl-carrier protein]-L-lysine + ATP + (R)-lipoate → AMP + diphosphate + a [glycine-cleavage complex H protein] N6-[(R)-lipoyl]-L-lysine + H+ in the cytosol. lipoate--GcvH protein ligase, encoded by UTI89_C5157.
- a uridine in tRNA + NADPH + H+ → a 5,6-dihydrouridine in tRNA + NADP+ in the cytosol. dihydrouridine synthase, encoded by (UTI89_C4617) or (UTI89_C3702) or (UTI89_C2413).
- ADP-D-ribose + H2O → AMP + D-ribofuranose 5-phosphate + 2 H+ in the cytosol. adP-ribose pyrophosphatase, encoded by UTI89_C3468.
- selenophosphate + a 5-[(methylamino)methyl]-2-thiouridine34 in tRNA + geranyl diphosphate + H2O → a 5-methylaminomethyl-2-selenouridine34 in tRNA + (2E)-3,7-dimethylocta-2,6-diene-1-thiol + diphosphate + phosphate in the cytosol. tRNA 2-selenouridine synthase, encoded by UTI89_C0532.
- S-adenosyl-L-methionine + trans-aconitate → (E)-3-(methoxycarbonyl)pent-2-enedioate + S-adenosyl-L-homocysteine in the cytosol. Trans-aconitate 2-methyltransferase, encoded by UTI89_C1738.
- a uracil in DNA + H2O → an apyrimidinic site in DNA + uracil in the cytosol. Uracil-DNA glycosylase, encoded by UTI89_C2902.
- a double stranded DNA + H2O → a 5'-phosphooligonucleotide in the cytosol. exodeoxyribonuclease V, encoded by (UTI89_C3221) or (UTI89_C3220) or (UTI89_C3223).
- an unstable RecA filament-DNA complex → a stabilized RecA filament-DNA complex in the cytosol. DNA repair protein recO, encoded by UTI89_C2886.
- DNA with lesion + H2O → DNA without lesion in the cytosol. excinuclease cho, encoded by UTI89_C1935.
- DNA with adenine:7,8-dihydro-8-oxoguanine mismatch + H2O → an apurinic site within DNA + adenine in the cytosol. A/G-specific adenine glycosylase, encoded by UTI89_C3351.
- S-(hydroxymethyl)glutathione + NAD+ ⇌ S-formylglutathione + NADH + H+ in the cytosol. alcohol dehydrogenase class 3, encoded by UTI89_C0376.
- 3-sulfino-L-alanine + H2O → H+ + L-alanine + sulfite in the cytosol. Cysteine sulfinate desulfinase, encoded by UTI89_C3183.
- dioxygen + H2O + N-methyl-L-tryptophan → hydrogen peroxide + formaldehyde + L-tryptophan in the cytosol. N-methyl-L-tryptophan oxidase, encoded by UTI89_C1184.
- an oxidized hybrid-cluster protein + NADH → a reduced hybrid-cluster protein + NAD+ in the cytosol. NadH oxidoreductase hcr, encoded by UTI89_C0875.
- β-aspartyl dipeptide + H2O → L-aspartate + a proteinogenic amino acid in the cytosol. Isoaspartyl dipeptidase, encoded by UTI89_C5038.
- a [protein] with an N-terminal L-arginine + H2O → L-arginine + a peptide in the cytosol. alkaline phosphatase isozyme conversion protein, encoded by UTI89_C3124.
- a precursor of large subunit of hydrogenase 3 + H2O → a C terminal 32 amino-acid peptide + a large subunit of hydrogenase 3 in the cytosol. hydrogenase 3 maturation protease, encoded by UTI89_C3080.
- peptidoglycan D-alanyl-DAP crosslink + H2O → peptidoglycan tetrapeptide, glycan chain 1 + peptidoglycan tetrapeptide, glycan chain 2 in the cytosol. Penicillin-binding protein 7, encoded by UTI89_C2408.
- 4-amino-2-methyl-5-(diphosphooxymethyl)pyrimidine + H2O → H+ + 4-amino-2-methyl-5-(phosphooxymethyl)pyrimidine + phosphate in the cytosol. Uncharacterized Nudix hydrolase ymfB, encoded by UTI89_C1263.
- dATP + H2O → dAMP + diphosphate + H+ in the cytosol. dATP pyrophosphohydrolase, encoded by UTI89_C2069.
- cyclic di-3',5'-guanylate + H2O → H+ + 5'-phosphoguanylyl(3'→5')guanosine in the cytosol. Heme-regulated cyclic AMP phosphodiesterase, encoded by UTI89_C1702.
- ATP + H2O + a supercoiled duplex DNA → ADP + phosphate + 2 a single stranded DNA in the cytosol. Helicase IV, encoded by (UTI89_C0802) or (UTI89_C4625) or (UTI89_C2002) or (UTI89_C1028).
- NADH + H2O → AMP + reduced β-nicotinamide D-ribonucleotide + 2 H+ in the cytosol. NadH pyrophosphatase, encoded by UTI89_C3823.
- an exoaminopeptidase substrate + H2O → a peptide + a proteinogenic amino acid + 2 H+ in the cytosol. Aminopeptidase ypdE, encoded by UTI89_C2716.
- an aminopeptidase substrate + H2O → a peptide + a proteinogenic amino acid + 2 H+ in the cytosol. Aminopeptidase ypdF, encoded by UTI89_C2717.
- α-Kdo-(2->4)-α-Kdo-(2->6)-lipid IVA (E. coli) + ADP-L-glycero-β-D-manno-heptose → H+ + heptosyl-Kdo2-lipid IVA + ADP in the cytosol. Lipopolysaccharide heptosyltransferase 1, encoded by UTI89_C4166.
- a 5'-half-tRNA molecule with a 2',3'-cyclic phosphate end + a 3'-half-tRNA molecule with a 5'-OH end ⇌ a ligated tRNA with a 2'-5' linkage in the cytosol. 2'-5' RNA ligase, encoded by UTI89_C0161.
- N-ethylmaleimide + NADPH + H+ → N-ethylsuccinimide + NADP+ in the cytosol. N-ethylmaleimide reductase, encoded by UTI89_C1841.
- an insertion sequence element IS30 ⇌ an insertion sequence IS30 with integrated transposon in the cytosol. Transposase, encoded by UTI89_C0038.
- a peptidoglycan dimer (generic) → a lipid II + GlcNAc-1,6-anhydro-MurNAc-pentapeptide in the cytosol. Membrane-bound lytic murein transglycosylase B, encoded by (UTI89_C3063) or (UTI89_C1380) or (UTI89_C0230) or (UTI89_C3354).
- Zn2+ [cytosol] + ATP [cytosol] + H2O [cytosol] → Zn2+ [extracellular] + ADP [cytosol] + phosphate [cytosol] + H+ [cytosol]. Lead, cadmium, zinc and mercury-transporting ATPase, encoded by UTI89_C3984.
- an L-1-phosphatidyl-sn-glycerol + ATP → 1-(3-sn-phosphatidyl)-sn-glycerol 3-phosphate + ADP + H+ in the cytosol. Lipid kinase yegS, encoded by UTI89_C2362.
- DL-allothreonine → acetaldehyde + glycine in the cytosol. Serine hydroxymethyltransferase, encoded by UTI89_C2870.
- 2 H+ + methyl red + 2 NADH → anthranilate + N,N-dimethyl-1,4-phenylenediamine + 2 NAD+ in the cytosol. FMN-dependent NadH-azoreductase, encoded by UTI89_C1634.
- S-adenosyl-L-methionine + a non-methylated ribosomal protein L11 → a methylated ribosomal protein L11 + S-adenosyl-L-homocysteine in the cytosol. ribosomal protein L11 methyltransferase, encoded by UTI89_C3701.
- GTP + H2O → H+ + GDP + phosphate in the cytosol. GTPase engC, encoded by UTI89_C4761.
- d-biotin d-sulfoxide + a reduced thioredoxin → biotin + an oxidized thioredoxin + H2O in the cytosol. biotin sulfoxide reductase, encoded by UTI89_C4091.
- a sulfurated + hydrogen cyanide → an unsulfurated + thiocyanate + H+ in the cytosol. Thiosulfate sulfurtransferase glpE, encoded by (UTI89_C1953) or (UTI89_C3925).
- thiosulfate + a reduced thioredoxin → an oxidized thioredoxin + sulfite + hydrogen sulfide + H+ in the cytosol. Thiosulfate sulfurtransferase glpE, encoded by (UTI89_C1953) or (UTI89_C3925).
- S-adenosyl-L-methionine + a guanine966 in 16S rRNA → S-adenosyl-L-homocysteine + an N2-methylguanine966 in 16S rRNA + H+ in the cytosol. ribosomal RNA small subunit methyltransferase D, encoded by UTI89_C3522.
- RNase E mRNA processing substrate + H2O → RNase E processing product mRNA + an mRNA fragment in the cytosol. ribonuclease E, encoded by UTI89_C1209.
- a 9S rRNA + 2 H2O → a 5S rRNA + 2 an rRNA fragment in the cytosol. ribonuclease E, encoded by UTI89_C1209.
- RNase G degradation substrate mRNA + H2O → 2 an mRNA fragment in the cytosol. ribonuclease E, encoded by (UTI89_C1209) or (UTI89_C3677).
- 3-phosphooxypyruvate + H2O → hydroxypyruvate + phosphate in the cytosol. Uncharacterized nudix hydrolase yeaB, encoded by UTI89_C2009.
- an L-1-phosphatidylethanolamine + H2O → a 2-acyl-1-lyso-phosphatidylethanolamine + a fatty acid + H+ in the cytosol. Phospholipase A1, encoded by UTI89_C4384.
- 2-hydroxy-dATP + H2O → 2-hydroxy-dAMP + diphosphate + H+ in the cytosol. CTP pyrophosphohydrolase, encoded by UTI89_C1955.
- 1-butanesulfonate + dioxygen + FMNH2 → 1-butanal + sulfite + H2O + FMN + 2 H+ in the cytosol. alkanesulfonate monooxygenase, encoded by UTI89_C1007.
- methyl β-D-glucoside 6-phosphate + H2O → β-D-glucose 6-phosphate + methanol in the cytosol. 6-phospho-beta-glucosidase ascB, encoded by (UTI89_C3078) or (UTI89_C3287) or (UTI89_C1927) or (UTI89_C4272).
- glucose-1,6-bisphosphate + a β-phosphoglucomutase + H+ ⇌ β-D-glucose 6-phosphate + a phosphorylated β-phosphoglucomutase in the cytosol. beta-phosphoglucomutase, encoded by UTI89_C1588.
- a phosphorylated β-phosphoglucomutase + β-D-glucopyranose 1-phosphate ⇌ glucose-1,6-bisphosphate + a β-phosphoglucomutase + H+ in the cytosol. beta-phosphoglucomutase, encoded by UTI89_C1588.
- S-adenosyl-L-methionine + adenine2030 in 23S rRNA → an N6-methyladenine2030 in 23S rRNA + S-adenosyl-L-homocysteine + H+ in the cytosol. ribosomal RNA large subunit methyltransferase J, encoded by UTI89_C3611.
- RNase R degradation substrate RNA + H2O → a nucleoside 5'-monophosphate + a diribonucleotide in the cytosol. ribonuclease R, encoded by UTI89_C4779.
- ppGpp + 2 H2O → pGp + 2 phosphate + 2 H+ in the cytosol. CTP pyrophosphohydrolase, encoded by UTI89_C1955.
- 2 a uridine34 in tRNA + dioxygen → 2 a 5-hydroxyuridine34 in tRNA in the cytosol. UPF0176 protein yceA, encoded by UTI89_C1179.
- S-adenosyl-L-methionine + a [phospholipid]-palmitoleate → a [phospholipid]-8-(2-hexylcyclopropyl)octanoate + S-adenosyl-L-homocysteine + H+ in the cytosol. Cyclopropane-fatty-acyl-phospholipid synthase, encoded by UTI89_C1852.
- (7R,8S)-diaminononanoate + CO2 → (7R,8S)-8-amino-7-(carboxyamino)nonanoate + 2 H+ in the cytosol. dethiobiotin synthetase, encoded by (UTI89_C1780) or (UTI89_C0776).
- L-selenocysteine + a reduced unknown two electron carrier → L-alanine + selenide + an oxidized unknown electron carrier + 2 H+ in the cytosol. selenocysteine lyase, PLP-dependent, encoded by UTI89_C1872.
- a sugar phosphate + H2O → a sugar + phosphate in the cytosol. Sugar phosphatase supH, encoded by UTI89_C0825.
- ATP [cytosol] + H2O [cytosol] + K+ [extracellular] → ADP [cytosol] + phosphate [cytosol] + H+ [cytosol] + K+ [cytosol]. Potassium-transporting ATPase, encoded by (UTI89_C0701) or (UTI89_C0702) or (UTI89_C0700).
- ATP [cytosol] + Mg2+ [extracellular] + H2O [cytosol] → ADP [cytosol] + Mg2+ [cytosol] + phosphate [cytosol] + H+ [cytosol]. Magnesium-transporting ATPase, P-type 1, encoded by UTI89_C4847.
- Fe2+ [extracellular] + GTP [cytosol] + H2O [cytosol] → Fe2+ [cytosol] + GDP [cytosol] + phosphate [cytosol] + H+ [cytosol]. G protein coupled Fe2+ transport, encoded by UTI89_C3910.
- 4 Fe2+ + 4 H+ + dioxygen → 4 Fe3+ + 2 H2O in the cytosol. Bacterioferritin, encoded by UTI89_C3791.
- Pb2+ [cytosol] + ATP [cytosol] + H2O [cytosol] → Pb2+ [extracellular] + ADP [cytosol] + phosphate [cytosol] + H+ [cytosol]. Lead, cadmium, zinc and mercury-transporting ATPase, encoded by UTI89_C3984.
- ATP [cytosol] + L-alanyl-γ-D-glutamyl-meso-diaminopimelate [extracellular] + H2O [cytosol] → L-alanyl-γ-D-glutamyl-meso-diaminopimelate [cytosol] + ADP [cytosol] + phosphate [cytosol] + H+ [cytosol]. oligopeptide ABC transporter, encoded by UTI89_C4671.
- a uridine38-40 in tRNA → a pseudouridine38-40 in tRNA in the cytosol. tRNA pseudouridine synthase D, encoded by (UTI89_C2603) or (UTI89_C3596) or (UTI89_C3116) or (UTI89_C0063) or (UTI89_C3161).
- uridine + GTP → H+ + UMP + GDP in the cytosol. GTP:uridine 5'-phosphotransferase, encoded by UTI89_C2342.
- a single-stranded RNA + phosphate ⇌ a single-stranded RNA + a nucleoside diphosphate in the cytosol. Polyribonucleotide nucleotidyltransferase, encoded by UTI89_C3594.
- a ribonucleic acid + phosphate ⇌ a ribonucleic acid + a nucleoside diphosphate in the cytosol. ribonuclease PH, encoded by UTI89_C4187.
- a nucleoside triphosphate + a ribonucleic acid ⇌ diphosphate + a ribonucleic acid in the cytosol. DNA-directed RNA polymerase beta, encoded by (UTI89_C3740) or (UTI89_C4194) or (UTI89_C3832) or (UTI89_C3831).
- ATP + a ribonucleic acid → diphosphate + a ribonucleic acid in the cytosol. Poly(A) polymerase, encoded by UTI89_C0157.
- a [DNA]-3'-hydroxyl + H2O → a [DNA]-3'-hydroxyl + a 2'-deoxyribonucleoside 5'-monophosphate in the cytosol. exodeoxyribonuclease III, encoded by UTI89_C1945.
- a (1→4)-α-D-glucan + H2O → a (1→4)-α-D-glucan in the cytosol. Cytoplasmic alpha-amylase, encoded by UTI89_C2128.
- a (1→4)-α-D-glucan + H2O → a (1→4)-α-D-glucan + D-glucopyranose in the cytosol. Maltodextrin glucosidase, encoded by UTI89_C0425.
- a (1→4)-α-D-glucan → starch in the cytosol. 1,4-alpha-glucan-branching enzyme, encoded by UTI89_C3941.
- a (1→4)-α-D-glucan + H2O → a (1→4)-α-D-glucan + maltohexaose in the cytosol. alpha-amylase, encoded by UTI89_C4113.
- a phenol + an aryl sulfate ⇌ an aryl sulfate + a phenol in the cytosol. Arylsulfate sulfotransferase (EC 28222), encoded by UTI89_C3473.
- a phosphorylated isocitrate dehydrogenase + H2O → an isocitrate dehydrogenase + phosphate in the cytosol. dephosphorylation of isocitrate dehydrogenase enzyme, encoded by UTI89_C4575.
- an isocitrate dehydrogenase + ATP ⇌ a phosphorylated isocitrate dehydrogenase + ADP in the cytosol. Isocitrate dehydrogenase kinase/phosphatase, encoded by UTI89_C4575.
- H+ + CTP + H2O → UTP + ammonium in the cytosol. Deoxycytidine triphosphate deaminase, encoded by UTI89_C2341.
- ATP + UTP + ammonium → ADP + phosphate + CTP + 2 H+ in the cytosol. CTP synthase, encoded by UTI89_C3149.
- CTP + a 1-acyl-2-arachidonoyl-sn-glycerol 3-phosphate + H+ → a CDP-1-acyl-2-arachidonoyl-glycerol + diphosphate in the cytosol. Phosphatidate cytidylyltransferase, encoded by UTI89_C0190.
- CTP + a 2,3,4-saturated 1,2-diacyl-sn-glycerol 3-phosphate + H+ → diphosphate + a CDP-2,3,4-saturated-diacylglycerol in the cytosol. Phosphatidate cytidylyltransferase, encoded by UTI89_C0190.
- PIIPROTEIN-CPLX + UTP → CPLX0-8568 + diphosphate in the cytosol. [Protein-PII] uridylyltransferase, encoded by UTI89_C0181.
- PROTEIN-PII2 + UTP → diphosphate + URIDYLYL-PII2 in the cytosol. [Protein-PII] uridylyltransferase, encoded by UTI89_C0181.
- a PII protein + UTP ⇌ a uridylylated PII protein + diphosphate in the cytosol. [Protein-PII] uridylyltransferase, encoded by UTI89_C0181.
- a phosphorylated phosphoglucosamine mutase + D-glucosamine 6-phosphate ⇌ glucosamine 1,6-diphosphate + a phosphoglucosamine mutase in the cytosol. Phosphoglucosamine mutase, encoded by UTI89_C3608.
- glucosamine 1,6-diphosphate + a phosphoglucosamine mutase ⇌ α-D-glucosamine 1-phosphate + a phosphorylated phosphoglucosamine mutase in the cytosol. Phosphoglucosamine mutase, encoded by UTI89_C3608.
- a mature peptidoglycan(n) (meso-DAP containing) → a mature peptidoglycan(n) (meso-DAP containing) + GlcNAc-1,6-anhMurNAc-L-Ala-γ-D-Glu-DAP-D-Ala in the cytosol. Membrane-bound lytic murein transglycosylase A, encoded by (UTI89_C3354) or (UTI89_C3186) or (UTI89_C3063) or (UTI89_C0230) or (UTI89_C1380).
- an [RNA]-3'-ribonucleoside-3'-(5'-diphosphoadenosine) → an [RNA]-3'-ribonucleoside-2',3'-cyclophosphate + AMP + H+ in the cytosol. RNA 3'-terminal phosphate cyclase, encoded by UTI89_C3920.
- ATP + an [RNA 3'-phosphate cyclase]-L-histidine → an [RNA 3'-phosphate cyclase]-Nτ-(5'-adenylyl)-L-histidine + diphosphate in the cytosol. RNA 3'-terminal phosphate cyclase, encoded by UTI89_C3920.
- an [RNA 3'-phosphate cyclase]-Nτ-(5'-adenylyl)-L-histidine + an [RNA]-3'-ribonucleoside-3'-phosphate + H+ → an [RNA]-3'-ribonucleoside-3'-(5'-diphosphoadenosine) + an [RNA 3'-phosphate cyclase]-L-histidine in the cytosol. RNA 3'-terminal phosphate cyclase, encoded by UTI89_C3920.
- chitin + H2O → chitin + N-Acetyl-D-glucosamine in the cytosol. Beta-hexosaminidase, encoded by UTI89_C1235.
- 2-oxo-3-sulfanylpropanoate + a [3-mercaptopyruvate sulfurtransferase]-L-cysteine → a [3-mercaptopyruvate sulfurtransferase]-S-sulfanyl-L-cysteine + pyruvate in the cytosol. 3-mercaptopyruvate sulfurtransferase, encoded by UTI89_C2843.
- a [3-mercaptopyruvate sulfurtransferase]-S-sulfanyl-L-cysteine + a reduced thioredoxin → a [3-mercaptopyruvate sulfurtransferase]-L-cysteine + hydrogen sulfide + an oxidized thioredoxin in the cytosol. 3-mercaptopyruvate sulfurtransferase, encoded by UTI89_C2843.
- a [2-Cys peroxiredoxin] with reduced L-cysteine residues + an organic hydroperoxide → a [2-Cys peroxiredoxin] with hydroxylated L-cysteine + an alcohol in the cytosol. Thiol peroxidase, encoded by (UTI89_C0609) or (UTI89_C1701) or (UTI89_C0608) or (UTI89_C1595).
- a [2-Cys peroxiredoxin] with hydroxylated L-cysteine → a [2-Cys peroxiredoxin] with a disulfide bond + H2O in the cytosol. Thiol peroxidase, encoded by (UTI89_C0609) or (UTI89_C1701) or (UTI89_C0608) or (UTI89_C1595).
- a [2-Cys peroxiredoxin] with a disulfide bond + a reduced → a [2-Cys peroxiredoxin] with reduced L-cysteine residues + an oxidized in the cytosol. alkyl hydroperoxide reductase, encoded by (UTI89_C0609) or (UTI89_C0608).
- a reduced thioredoxin + a [2-Cys peroxiredoxin] with a disulfide bond → an oxidized thioredoxin + a [2-Cys peroxiredoxin] with reduced L-cysteine residues in the cytosol. Thiol peroxidase, encoded by (UTI89_C1701) or (UTI89_C1595).
- NADH + 2 an oxidized flavorubredoxin → NAD+ + 2 a reduced flavorubredoxin + H+ in the cytosol. Nitric oxide reductase FlRd-Nad(+) reductase, encoded by UTI89_C3073.
- 2 a reduced flavorubredoxin + 2 nitric oxide + 2 H+ → 2 an oxidized flavorubredoxin + nitrous oxide + H2O in the cytosol. Anaerobic nitric oxide reductase flavorubredoxin, encoded by UTI89_C3072.